AGORA2 Enterococcus faecalis B1441: genome-scale metabolic model of Enterococcus faecalis B1441 (version 2.01)
AGORA2 reconstructs the metabolism of human-associated microbes: drafts from KBase/ModelSEED refined with the DEMETER pipeline (Heinken et al. 2023, PMID 36658342).

The model has 1233 reactions, 1065 metabolites and 785 genes. Metabolites by compartment: cytosol 900, extracellular space 165.

Subsystems (reactions, genes):
- Exchange/demand reaction: 180, 125
- Transport, extracellular: 174, 180
- Glycerophospholipid metabolism: 155, 21
- Fatty acid synthesis: 109, 6
- Nucleotide interconversion: 71, 37
- Cell wall biosynthesis: 64, 29
- Glycolysis/gluconeogenesis: 30, 36
- Ubiquinone and other terpenoid-quinone biosynthesis: 24, 11
- Folate metabolism: 22, 17
- Pyrimidine synthesis: 22, 15
- Pentose phosphate pathway: 20, 16
- Peptide metabolism: 18, 2
- Pyruvate metabolism: 17, 23
- Pyrimidine catabolism: 16, 12
- Valine, leucine, and isoleucine metabolism: 14, 7
- Arginine and proline metabolism: 14, 19
- Purine catabolism: 12, 12
- Aminosugar metabolism: 12, 16
- Terpenoid backbone biosynthesis: 12, 6
- Vitamin B12 metabolism: 11, 1
- CoA synthesis: 11, 12
- Purine synthesis: 11, 12
- Methionine and cysteine metabolism: 11, 16
- Reactions with no subsystem: 11, 10
- Phenylalanine metabolism: 11, 14
- Fructose and mannose metabolism: 11, 9
- NAD metabolism: 11, 9
- Glycine, serine, alanine, and threonine metabolism: 10, 8
- Starch and sucrose metabolism: 10, 12
- Thiamine metabolism: 9, 10
- Galactose metabolism: 8, 13
- Lysine metabolism: 7, 6
- Pentose and glucuronate interconversions: 7, 9
- Heme synthesis: 7, 2
- Alanine and aspartate metabolism: 6, 7
- Glutamate metabolism: 6, 6
- Drug metabolism: 6, 7
- Vitamin B2 metabolism: 6, 7
- Tyrosine metabolism: 5, 6
- Squalene and cholesterol synthesis: 5, 5
- Propanoate metabolism: 4, 4
- Nucleotide salvage pathway: 4, 4
- Glutathione metabolism: 4, 4
- Citric acid cycle: 4, 6
- Cholesterol metabolism: 4, 5
- Urea cycle: 4, 1
- Fatty acid oxidation: 3, 5
- Butanoate metabolism: 3, 2
- Plant polysaccharide degradation: 3, 0
- Inositol phosphate metabolism: 3, 1
- Glyoxylate and dicarboxylate metabolism: 3, 2
- ROS detoxification: 3, 3
- Benzoate degradation: 2, 2
- Vitamin B6 metabolism: 2, 1
- Nucleotide sugar metabolism: 2, 3
- tRNA Charging: 2, 1
- Selenoamino acid metabolism: 2, 2
- Unassigned: 2, 5
- Aminobenzoate degradation: 1, 1
- Ascorbate and aldarate metabolism: 1, 1
- Beta-alanine metabolism: 1, 1
- Biotin metabolism: 1, 3
- Heparan sulfate degradation: 1, 3
- Tetrahydrobiopterin metabolism: 1, 1
- Miscellaneous: 1, 0
- Biosynthesis of siderophore group nonribosomal peptides: 1, 1
- Oxidative phosphorylation: 1, 1
- Lipoate metabolism: 1, 2
- Lipopolysaccharide biosynthesis: 1, 1
- Others: 1, 1
- Sulfur metabolism: 1, 2